Pathway: Fatty acid biosynthesis - Staphylococcus aureus subsp. aureus ST398 (MRSA)
KEGG pathway sug00061
Organism: Staphylococcus aureus subsp. aureus ST398 (MRSA) (Prokaryotes > Bacteria > Bacilli > Staphylococcus)
The steps and any description are KEGG's general ones. This genome's genes are matched to them by orthology.
Class: Metabolism > Lipid metabolism

[Fatty acid biosynthesis, elongation (module M00083, complete in this genome)]
Step 1: Acetyl-[acyl-carrier protein] + Malonyl-[acyl-carrier protein] => Acetoacetyl-[acp]. Acetyl-[acyl-carrier protein] + Malonyl-[acyl-carrier protein] <=> Acetoacetyl-[acp] + CO2 + Acyl-carrier protein (R04355, EC 2.3.1.179). Catalysed by 3-oxoacyl-[acyl-carrier-protein] synthase II: fabF (SAPIG0980).
Step 2: Acetoacetyl-[acp] <=> (3R)-3-Hydroxybutanoyl-[acyl-carrier protein]. (3R)-3-Hydroxybutanoyl-[acyl-carrier protein] + NADP+ <=> Acetoacetyl-[acp] + NADPH + H+ (R04533, EC 1.1.1.100). Catalysed by 3-oxoacyl-[acyl-carrier protein] reductase: fabG (SAPIG1230), SAPIG1282.
Step 3: (3R)-3-Hydroxybutanoyl-[acyl-carrier protein] <=> But-2-enoyl-[acyl-carrier protein]. (3R)-3-Hydroxybutanoyl-[acyl-carrier protein] <=> But-2-enoyl-[acyl-carrier protein] + H2O (R04428, EC 4.2.1.59). Catalysed by 3-hydroxyacyl-[acyl-carrier-protein] dehydratase: fabZ (SAPIG2141).
Step 4: But-2-enoyl-[acyl-carrier protein] <=> Butyryl-[acp]. Butyryl-[acp] + NAD+ <=> But-2-enoyl-[acyl-carrier protein] + NADH + H+ (R04429, EC 1.3.1.9). Catalysed by enoyl-[acyl-carrier protein] reductase I: SAPIG1006. Alternatively: Butyryl-[acp] + NADP+ <=> But-2-enoyl-[acyl-carrier protein] + NADPH + H+ (R04430, EC 1.3.1.10). Catalysed by enoyl-[acyl-carrier protein] reductase I: SAPIG1006.
Step 5: Butyryl-[acp] + Malonyl-[acyl-carrier protein] => 3-Oxohexanoyl-[acp]. Butyryl-[acp] + Malonyl-[acyl-carrier protein] <=> 3-Oxohexanoyl-[acp] + CO2 + Acyl-carrier protein (R04952, EC 2.3.1.179). Catalysed by 3-oxoacyl-[acyl-carrier-protein] synthase II: fabF.
Step 6: 3-Oxohexanoyl-[acp] <=> (3R)-3-Hydroxyhexanoyl-[acyl-carrier protein]. (3R)-3-Hydroxyhexanoyl-[acyl-carrier protein] + NADP+ <=> 3-Oxohexanoyl-[acp] + NADPH + H+ (R04953, EC 1.1.1.100). Catalysed by 3-oxoacyl-[acyl-carrier protein] reductase: fabG, SAPIG1282.
Step 7: (3R)-3-Hydroxyhexanoyl-[acyl-carrier protein] <=> trans-Hex-2-enoyl-[acp]. (3R)-3-Hydroxyhexanoyl-[acyl-carrier protein] <=> trans-Hex-2-enoyl-[acp] + H2O (R04954, EC 4.2.1.59). Catalysed by 3-hydroxyacyl-[acyl-carrier-protein] dehydratase: fabZ.
Step 8: trans-Hex-2-enoyl-[acp] <=> Hexanoyl-[acp]. Hexanoyl-[acp] + NAD+ <=> trans-Hex-2-enoyl-[acp] + NADH + H+ (R04955, EC 1.3.1.9). Catalysed by enoyl-[acyl-carrier protein] reductase I: SAPIG1006. Alternatively: Hexanoyl-[acp] + NADP+ <=> trans-Hex-2-enoyl-[acp] + NADPH + H+ (R04956, EC 1.3.1.10). Catalysed by enoyl-[acyl-carrier protein] reductase I: SAPIG1006.
Step 9: Hexanoyl-[acp] + Malonyl-[acyl-carrier protein] => 3-Oxooctanoyl-[acp]. Hexanoyl-[acp] + Malonyl-[acyl-carrier protein] <=> 3-Oxooctanoyl-[acp] + CO2 + Acyl-carrier protein (R04957, EC 2.3.1.179). Catalysed by 3-oxoacyl-[acyl-carrier-protein] synthase II: fabF.
Step 10: 3-Oxooctanoyl-[acp] <=> (3R)-3-Hydroxyoctanoyl-[acyl-carrier protein]. (3R)-3-Hydroxyoctanoyl-[acyl-carrier protein] + NADP+ <=> 3-Oxooctanoyl-[acp] + NADPH + H+ (R04536, EC 1.1.1.100). Catalysed by 3-oxoacyl-[acyl-carrier protein] reductase: fabG, SAPIG1282.
Step 11: (3R)-3-Hydroxyoctanoyl-[acyl-carrier protein] <=> trans-Oct-2-enoyl-[acp]. (3R)-3-Hydroxyoctanoyl-[acyl-carrier protein] <=> trans-Oct-2-enoyl-[acp] + H2O (R04537, EC 4.2.1.59). Catalysed by 3-hydroxyacyl-[acyl-carrier-protein] dehydratase: fabZ.
Step 12: trans-Oct-2-enoyl-[acp] <=> Octanoyl-[acp]. Octanoyl-[acp] + NAD+ <=> trans-Oct-2-enoyl-[acp] + NADH + H+ (R04958, EC 1.3.1.9). Catalysed by enoyl-[acyl-carrier protein] reductase I: SAPIG1006. Alternatively: Octanoyl-[acp] + NADP+ <=> trans-Oct-2-enoyl-[acp] + NADPH + H+ (R04959, EC 1.3.1.10). Catalysed by enoyl-[acyl-carrier protein] reductase I: SAPIG1006.
Step 13: Octanoyl-[acp] + Malonyl-[acyl-carrier protein] => 3-Oxodecanoyl-[acp]. Octanoyl-[acp] + Malonyl-[acyl-carrier protein] <=> 3-Oxodecanoyl-[acp] + CO2 + Acyl-carrier protein (R04960, EC 2.3.1.179). Catalysed by 3-oxoacyl-[acyl-carrier-protein] synthase II: fabF.
Step 14: 3-Oxodecanoyl-[acp] <=> (3R)-3-Hydroxydecanoyl-[acyl-carrier protein]. (3R)-3-Hydroxydecanoyl-[acyl-carrier protein] + NADP+ <=> 3-Oxodecanoyl-[acp] + NADPH (R04534, EC 1.1.1.100). Catalysed by 3-oxoacyl-[acyl-carrier protein] reductase: fabG, SAPIG1282.
Step 15: (3R)-3-Hydroxydecanoyl-[acyl-carrier protein] <=> trans-Dec-2-enoyl-[acp]. (3R)-3-Hydroxydecanoyl-[acyl-carrier protein] <=> trans-Dec-2-enoyl-[acp] + H2O (R04535, EC 4.2.1.59). Catalysed by 3-hydroxyacyl-[acyl-carrier-protein] dehydratase: fabZ.
Step 16: trans-Dec-2-enoyl-[acp] <=> Decanoyl-[acp]. Decanoyl-[acp] + NAD+ <=> trans-Dec-2-enoyl-[acp] + NADH + H+ (R04961, EC 1.3.1.9). Catalysed by enoyl-[acyl-carrier protein] reductase I: SAPIG1006. Alternatively: Decanoyl-[acp] + NADP+ <=> trans-Dec-2-enoyl-[acp] + NADPH + H+ (R04962, EC 1.3.1.10). Catalysed by enoyl-[acyl-carrier protein] reductase I: SAPIG1006.
Step 17: Decanoyl-[acp] + Malonyl-[acyl-carrier protein] => 3-Oxododecanoyl-[acp]. Decanoyl-[acp] + Malonyl-[acyl-carrier protein] <=> 3-Oxododecanoyl-[acp] + CO2 + Acyl-carrier protein (R04963, EC 2.3.1.179). Catalysed by 3-oxoacyl-[acyl-carrier-protein] synthase II: fabF.
Step 18: 3-Oxododecanoyl-[acp] <=> (3R)-3-Hydroxydodecanoyl-[acyl-carrier protein]. (3R)-3-Hydroxydodecanoyl-[acyl-carrier protein] + NADP+ <=> 3-Oxododecanoyl-[acp] + NADPH + H+ (R04964, EC 1.1.1.100). Catalysed by 3-oxoacyl-[acyl-carrier protein] reductase: fabG, SAPIG1282.
Step 19: (3R)-3-Hydroxydodecanoyl-[acyl-carrier protein] <=> trans-Dodec-2-enoyl-[acp]. (3R)-3-Hydroxydodecanoyl-[acyl-carrier protein] <=> trans-Dodec-2-enoyl-[acp] + H2O (R04965, EC 4.2.1.59). Catalysed by 3-hydroxyacyl-[acyl-carrier-protein] dehydratase: fabZ.
Step 20: trans-Dodec-2-enoyl-[acp] <=> Dodecanoyl-[acyl-carrier protein]. Dodecanoyl-[acyl-carrier protein] + NAD+ <=> trans-Dodec-2-enoyl-[acp] + NADH + H+ (R04724, EC 1.3.1.9). Catalysed by enoyl-[acyl-carrier protein] reductase I: SAPIG1006. Alternatively: Dodecanoyl-[acyl-carrier protein] + NADP+ <=> trans-Dodec-2-enoyl-[acp] + NADPH + H+ (R04725, EC 1.3.1.10). Catalysed by enoyl-[acyl-carrier protein] reductase I: SAPIG1006.
Step 21: Dodecanoyl-[acyl-carrier protein] + Malonyl-[acyl-carrier protein] => 3-Oxotetradecanoyl-[acp]. Dodecanoyl-[acyl-carrier protein] + Malonyl-[acyl-carrier protein] <=> 3-Oxotetradecanoyl-[acp] + CO2 + Acyl-carrier protein (R04726, EC 2.3.1.179). Catalysed by 3-oxoacyl-[acyl-carrier-protein] synthase II: fabF.
Step 22: 3-Oxotetradecanoyl-[acp] <=> (3R)-3-Hydroxytetradecanoyl-[acyl-carrier protein]. (3R)-3-Hydroxytetradecanoyl-[acyl-carrier protein] + NADP+ <=> 3-Oxotetradecanoyl-[acp] + NADPH + H+ (R04566, EC 1.1.1.100). Catalysed by 3-oxoacyl-[acyl-carrier protein] reductase: fabG, SAPIG1282.
Step 23: (3R)-3-Hydroxytetradecanoyl-[acyl-carrier protein] <=> trans-Tetradec-2-enoyl-[acp]. (3R)-3-Hydroxytetradecanoyl-[acyl-carrier protein] <=> trans-Tetradec-2-enoyl-[acp] + H2O (R04568, EC 4.2.1.59). Catalysed by 3-hydroxyacyl-[acyl-carrier-protein] dehydratase: fabZ.
Step 24: trans-Tetradec-2-enoyl-[acp] <=> Tetradecanoyl-[acp]. Tetradecanoyl-[acp] + NAD+ <=> trans-Tetradec-2-enoyl-[acp] + NADH + H+ (R04966, EC 1.3.1.9). Catalysed by enoyl-[acyl-carrier protein] reductase I: SAPIG1006. Alternatively: Tetradecanoyl-[acp] + NADP+ <=> trans-Tetradec-2-enoyl-[acp] + NADPH + H+ (R04967, EC 1.3.1.10). Catalysed by enoyl-[acyl-carrier protein] reductase I: SAPIG1006.
Step 25: Tetradecanoyl-[acp] + Malonyl-[acyl-carrier protein] => 3-Oxohexadecanoyl-[acp]. Tetradecanoyl-[acp] + Malonyl-[acyl-carrier protein] <=> 3-Oxohexadecanoyl-[acp] + CO2 + Acyl-carrier protein (R04968, EC 2.3.1.179). Catalysed by 3-oxoacyl-[acyl-carrier-protein] synthase II: fabF.
Step 26: 3-Oxohexadecanoyl-[acp] <=> (3R)-3-Hydroxypalmitoyl-[acyl-carrier protein]. (3R)-3-Hydroxypalmitoyl-[acyl-carrier protein] + NADP+ <=> 3-Oxohexadecanoyl-[acp] + NADPH + H+ (R04543, EC 1.1.1.100). Catalysed by 3-oxoacyl-[acyl-carrier protein] reductase: fabG, SAPIG1282.
Step 27: (3R)-3-Hydroxypalmitoyl-[acyl-carrier protein] <=> trans-Hexadec-2-enoyl-[acp]. (3R)-3-Hydroxypalmitoyl-[acyl-carrier protein] <=> trans-Hexadec-2-enoyl-[acp] + H2O (R04544, EC 4.2.1.59). Catalysed by 3-hydroxyacyl-[acyl-carrier-protein] dehydratase: fabZ.
Step 28: trans-Hexadec-2-enoyl-[acp] <=> Hexadecanoyl-[acp]. Hexadecanoyl-[acp] + NAD+ <=> trans-Hexadec-2-enoyl-[acp] + NADH + H+ (R04969, EC 1.3.1.9). Catalysed by enoyl-[acyl-carrier protein] reductase I: SAPIG1006. Alternatively: Hexadecanoyl-[acp] + NADP+ <=> trans-Hexadec-2-enoyl-[acp] + NADPH + H+ (R04970, EC 1.3.1.10). Catalysed by enoyl-[acyl-carrier protein] reductase I: SAPIG1006.

[Fatty acid biosynthesis, initiation (module M00082, complete in this genome)]
Step 1: Acetyl-CoA <=> Malonyl-CoA. ATP + Acetyl-CoA + HCO3- <=> ADP + Orthophosphate + Malonyl-CoA (R00742, EC 6.4.1.2). Catalysed by acetyl-CoA carboxylase, biotin carboxylase subunit: accC (SAPIG1592), SAPIG1670; acetyl-CoA carboxylase carboxyl transferase subunit alpha: accA (SAPIG1753); acetyl-CoA carboxylase carboxyl transferase subunit beta: accD (SAPIG1754); acetyl-CoA carboxylase biotin carboxyl carrier protein: accB (SAPIG1593), SAPIG1671.
Step 2: Malonyl-CoA => Malonyl-[acyl-carrier protein]. Malonyl-CoA + Acyl-carrier protein <=> CoA + Malonyl-[acyl-carrier protein] (R01626, EC 2.3.1.39). Catalysed by [acyl-carrier-protein] S-malonyltransferase: fabD (SAPIG1229).
Step 3: From the substrate of step 1: Acetyl-CoA => Acetyl-[acyl-carrier protein]. Reaction R01624. No gene is listed for this step.
Step 4: Acetyl-[acyl-carrier protein] + Malonyl-[acyl-carrier protein] => Acetoacetyl-[acp]. Reaction R04355 (fabF), as in step 1 of module M00083.
- Alternative to steps 3-4: Acetyl-CoA + Malonyl-[acyl-carrier protein] => Acetoacetyl-[acp]. Acetyl-CoA + Malonyl-[acyl-carrier protein] <=> Acetoacetyl-[acp] + CoA + CO2 (R10707, EC 2.3.1.180). Catalysed by 3-oxoacyl-[acyl-carrier-protein] synthase III: SAPIG0979.

[Further reactions]
- Hexadecanoic acid => Palmitoyl-CoA. ATP + Hexadecanoic acid + CoA <=> AMP + Palmitoyl-CoA + Diphosphate (R01280, EC 6.2.1.3). Catalysed by long-chain-fatty-acid---CoA ligase: SAPIG0244.
- Acyl-[acyl-carrier protein] + Malonyl-[acyl-carrier protein] => 3-Oxoacyl-[acyl-carrier protein]. Acyl-[acyl-carrier protein] + Malonyl-[acyl-carrier protein] <=> 3-Oxoacyl-[acyl-carrier protein] + CO2 + Acyl-carrier protein (R02768, EC 2.3.1.179). Catalysed by 3-oxoacyl-[acyl-carrier-protein] synthase II: fabF.
- 3-Oxoacyl-[acyl-carrier protein] <=> (3R)-3-Hydroxyacyl-[acyl-carrier protein]. (3R)-3-Hydroxyacyl-[acyl-carrier protein] + NADP+ <=> 3-Oxoacyl-[acyl-carrier protein] + NADPH + H+ (R02767, EC 1.1.1.100). Catalysed by 3-oxoacyl-[acyl-carrier protein] reductase: fabG, SAPIG1282.
- (3R)-3-Hydroxyacyl-[acyl-carrier protein] <=> trans-2,3-Dehydroacyl-[acyl-carrier protein]. (3R)-3-Hydroxyacyl-[acyl-carrier protein] <=> trans-2,3-Dehydroacyl-[acyl-carrier protein] + H2O (R10208, EC 4.2.1.59). Catalysed by 3-hydroxyacyl-[acyl-carrier-protein] dehydratase: fabZ.
- trans-2,3-Dehydroacyl-[acyl-carrier protein] <=> Acyl-[acyl-carrier protein]. Acyl-[acyl-carrier protein] + NAD+ <=> trans-2,3-Dehydroacyl-[acyl-carrier protein] + NADH + H+ (R01403, EC 1.3.1.9). Catalysed by enoyl-[acyl-carrier protein] reductase I: SAPIG1006.
- trans-2,3-Dehydroacyl-[acyl-carrier protein] <=> Acyl-[acyl-carrier protein]. Acyl-[acyl-carrier protein] + NADP+ <=> trans-2,3-Dehydroacyl-[acyl-carrier protein] + NADPH + H+ (R01404, EC 1.3.1.10). Catalysed by enoyl-[acyl-carrier protein] reductase I: SAPIG1006.
- Hexadecanoyl-[acp] + Malonyl-[acyl-carrier protein] => 3-Oxostearoyl-[acp]. Hexadecanoyl-[acp] + Malonyl-[acyl-carrier protein] <=> 3-Oxostearoyl-[acp] + Acyl-carrier protein + CO2 (R07762, EC 2.3.1.179). Catalysed by 3-oxoacyl-[acyl-carrier-protein] synthase II: fabF.
- 3-Oxostearoyl-[acp] <=> (3R)-3-Hydroxyoctadecanoyl-[acyl-carrier protein]. 3-Oxostearoyl-[acp] + NADPH + H+ <=> (3R)-3-Hydroxyoctadecanoyl-[acyl-carrier protein] + NADP+ (R07763, EC 1.1.1.100). Catalysed by 3-oxoacyl-[acyl-carrier protein] reductase: fabG, SAPIG1282.
- (3R)-3-Hydroxyoctadecanoyl-[acyl-carrier protein] <=> (2E)-Octadecenoyl-[acp]. (3R)-3-Hydroxyoctadecanoyl-[acyl-carrier protein] <=> (2E)-Octadecenoyl-[acp] + H2O (R07764, EC 2.3.1.-, 4.2.1.-). Catalysed by 3-hydroxyacyl-[acyl-carrier-protein] dehydratase: fabZ.
- (2E)-Octadecenoyl-[acp] <=> Octadecanoyl-[acyl-carrier protein]. (2E)-Octadecenoyl-[acp] + NADH + H+ <=> Octadecanoyl-[acyl-carrier protein] + NAD+ (R07765, EC 1.3.1.9). Catalysed by enoyl-[acyl-carrier protein] reductase I: SAPIG1006.
- Long-chain fatty acid => Long-chain acyl-CoA. ATP + Long-chain fatty acid + CoA <=> AMP + Diphosphate + Long-chain acyl-CoA (R00390, EC 6.2.1.3). Catalysed by long-chain-fatty-acid---CoA ligase: SAPIG0244.

[Other genes on the map]
- acpP (SAPIG1232): acyl carrier protein [K02078]

[Modules complete in this genome]
- beta-Oxidation, acyl-CoA synthesis (M00086)
- Fatty acid biosynthesis, initiation (M00082)
- Fatty acid biosynthesis, elongation (M00083)
